_temp (cnapy-org/metabolic-pathway-maps): Murein Recycling
Organism: Escherichia coli str. K-12 substr. MG1655
38 reactions and 29 genes.

1. Murein L,D-endopeptidase (murein3px3p) (periplasm) (MLDEP1pp)
   Two disacharide linked murein units, tripeptide crosslinked tripeptide (A2pm->A2pm) (middle of chain) + H2O -> Two linked disacharide tripeptide murein units (uncrosslinked, middle of chain)  (periplasm)

2. Murein lytic transglycosylase (murein3p3p) (periplasm) (MLTGY3pp)
   Two linked disacharide tripeptide murein units (uncrosslinked, middle of chain) -> 2 N-Acetyl-D-glucosamine(anhydrous)N-Acetylmuramyl-tripeptide  (periplasm)
   Genes: mltA or mltF or emtA or mltC or slt or mltB

3. N-Acetyl-D-glucosamine(anhydrous)N-Acetylmuramyl-tripeptide amidase (periplasm) (AGM3PApp)
   H2O + N-Acetyl-D-glucosamine(anhydrous)N-Acetylmuramyl-tripeptide -> N-Acetyl-D-glucosamine(anhydrous)N-Acetylmuramic acid + L-alanine-D-glutamate-meso-2,6-diaminoheptanedioate  (periplasm)
   Genes: amiC or amiA or amiB

4. Tripeptide (LalaDgluMdap) transport via ABC system (periplasm) (3PEPTabcpp)
   L-alanine-D-glutamate-meso-2,6-diaminoheptanedioate [periplasm] + ATP [cytosol] -> L-alanine-D-glutamate-meso-2,6-diaminoheptanedioate [cytosol] + Phosphate [cytosol] + ADP [cytosol]
   Genes: oppD and oppB and mppA and oppC and oppF

5. L-alanyl-gamma-D-glutamyl-meso-diaminopimelate hydrolase (LADGMDH)
   L-alanine-D-glutamate-meso-2,6-diaminoheptanedioate -> L-alanine-D-glutamate + Meso-2,6-Diaminoheptanedioate  (cytosol)
   Genes: mpaA

6. L-alanyl-gamma-glutamate epimerase (ALAGLUE), EC 5.1.1.20
   L-alanine-D-glutamate <-> L-alanine-L-glutamate  (cytosol)
   Genes: ycjG

7. L-alanyl-gamma-L-glutamate peptidase (LALGP), EC 3.4.13.18
   L-alanine-L-glutamate -> L-Glutamate + L-Alanine  (cytosol)
   Genes: pepD

8. UDP-N-acetylmuramate:L-alanyl-gamma-D-glutamyl-meso-diaminopimelate ligase (UM3PL)
   L-alanine-D-glutamate-meso-2,6-diaminoheptanedioate + ATP + UDP-N-acetylmuramate -> Phosphate + UDP-N-acetylmuramoyl-L-alanyl-D-gamma-glutamyl-meso-2,6-diaminopimelate + ADP  (cytosol)
   Genes: mpl

9. GlcNAc-anhMurNAc transport in via proton symport (periplasm) (AGMt2pp)
   H+ [periplasm] + N-Acetyl-D-glucosamine(anhydrous)N-Acetylmuramic acid [periplasm] -> N-Acetyl-D-glucosamine(anhydrous)N-Acetylmuramic acid [cytosol]
   Genes: ampG

10. N-Acetyl-D-glucosamine(anhydrous)N-Acetylmuramyl beta -1,4-N-acetylglucosaminidase (AGMH)
   N-Acetyl-D-glucosamine(anhydrous)N-Acetylmuramic acid -> N-Acetyl-D-glucosamine + 1,6-anhydrous-N-Acetylmuramate  (cytosol)
   Genes: nagZ

11. N-acetylglucosamine kinase (ACGAMK), EC 2.7.1.59
   ATP + N-Acetyl-D-glucosamine -> ADP + N-Acetyl-D-glucosamine 6-phosphate  (cytosol)
   Genes: nagK

12. 1,6-anhydrous-N-Acetylmuramate kinase (ANHMK)
   ATP + 1,6-anhydrous-N-Acetylmuramate -> N-acetylmuramate 6-phosphate + ADP  (cytosol)
   Genes: anmK

13. GlcNAc-anhMurNAc tripeptide transport in via proton symport (periplasm) (AGM3Pt2pp)
   H+ [periplasm] + N-Acetyl-D-glucosamine(anhydrous)N-Acetylmuramyl-tripeptide [periplasm] -> N-Acetyl-D-glucosamine(anhydrous)N-Acetylmuramyl-tripeptide [cytosol]
   Genes: ampG

14. N-Acetyl-D-glucosamine(anhydrous)N-Acetylmuramyl-tripeptide amidase (AGM3PA)
   N-Acetyl-D-glucosamine(anhydrous)N-Acetylmuramyl-tripeptide -> L-alanine-D-glutamate-meso-2,6-diaminoheptanedioate + N-Acetyl-D-glucosamine(anhydrous)N-Acetylmuramic acid  (cytosol)
   Genes: ampD

15. N-Acetyl-D-glucosamine(anhydrous)N-Acetylmuramyl-tripeptide beta -1,4-N-acetylglucosaminidase (AGM3PH)
   N-Acetyl-D-glucosamine(anhydrous)N-Acetylmuramyl-tripeptide -> 1,6-anhydrous-N-Acetylmuramyl-tripeptide + N-Acetyl-D-glucosamine  (cytosol)
   Genes: nagZ

16. Anhydrous-N-Acetylmuramyl-tripeptide amidase (AM3PA)
   1,6-anhydrous-N-Acetylmuramyl-tripeptide -> L-alanine-D-glutamate-meso-2,6-diaminoheptanedioate + 1,6-anhydrous-N-Acetylmuramate  (cytosol)
   Genes: ampD

17. Murein D,D-endopeptidase (murein4px4px4p) (periplasm) (MDDEP4pp)
   H2O + Three disacharide linked murein units (tetrapeptide crosslinked tetrapeptide (A2pm->D-ala) & tetrapeptide corsslinked tetrapeptide (A2pm->D-ala)) (middle of chain) -> Three disacharide linked murein units (tetrapeptide crosslinked tetrapeptide (A2pm->D-ala), one uncrosslinked tetrapaptide) (middle of chain)  (periplasm)
   Genes: mepA or dacB or pbpG

18. Murein lytic transglycosylase (murein4px4p4p) (periplasm) (MLTGY4pp)
   Three disacharide linked murein units (tetrapeptide crosslinked tetrapeptide (A2pm->D-ala), one uncrosslinked tetrapaptide) (middle of chain) -> Two disacharide linked murein units, tetrapeptide corsslinked tetrapeptide (A2pm->D-ala) (middle of chain) + N-Acetyl-D-glucosamine(anhydrous)N-Acetylmuramyl-tetrapeptide  (periplasm)
   Genes: slt or mltC or mltB or emtA or mltF or mltA

19. N-Acetyl-D-glucosamine(anhydrous)N-Acetylmuramyl-tetrapeptide amidase (periplasm) (AGM4PApp)
   H2O + N-Acetyl-D-glucosamine(anhydrous)N-Acetylmuramyl-tetrapeptide -> N-Acetyl-D-glucosamine(anhydrous)N-Acetylmuramic acid + L-alanine-D-glutamate-meso-2,6-diaminoheptanedioate-D-alanine  (periplasm)
   Genes: amiC or amiA or amiB

20. Tetrapeptide L,D-carboxypeptidase (periplasm) (4PCPpp)
   H2O + L-alanine-D-glutamate-meso-2,6-diaminoheptanedioate-D-alanine -> L-alanine-D-glutamate-meso-2,6-diaminoheptanedioate + D-Alanine  (periplasm)

21. Tetrapeptide (LalaDgluMdapDala) transport via ABC system (periplasm) (4PEPTabcpp)
   ATP [cytosol] + L-alanine-D-glutamate-meso-2,6-diaminoheptanedioate-D-alanine [periplasm] -> Phosphate [cytosol] + L-alanine-D-glutamate-meso-2,6-diaminoheptanedioate-D-alanine [cytosol] + ADP [cytosol]
   Genes: oppD and oppB and oppA and oppC and oppF

22. UDP-N-acetylmuramate:L-alanyl-gamma-D-glutamyl-meso-diaminopimelate-D-alanine ligase (UM4PL)
   L-alanine-D-glutamate-meso-2,6-diaminoheptanedioate-D-alanine + ATP + UDP-N-acetylmuramate -> ADP + Phosphate + UDP-N-acetylmuramoyl-L-alanyl-D-gamma-glutamyl-meso-2,6-diaminopimelate-D-alanine  (cytosol)
   Genes: mpl

23. UDP-N-acetylmuramoyl-L-alanyl-D-gamma-glutamyl-meso-2,6-diaminopimelate-D-alanine L,D-carboxypeptidase (UM4PCP)
   UDP-N-acetylmuramoyl-L-alanyl-D-gamma-glutamyl-meso-2,6-diaminopimelate-D-alanine -> UDP-N-acetylmuramoyl-L-alanyl-D-gamma-glutamyl-meso-2,6-diaminopimelate + D-Alanine  (cytosol)
   Genes: ldcA

24. Tetrapeptide L,D-carboxypeptidase (4PCP)
   L-alanine-D-glutamate-meso-2,6-diaminoheptanedioate-D-alanine -> L-alanine-D-glutamate-meso-2,6-diaminoheptanedioate + D-Alanine  (cytosol)
   Genes: ldcA

25. N-Acetyl-D-glucosamine(anhydrous)N-Acetylmuramyl-tetrapeptide L,D-carboxypeptidase (periplasmic) (AGM4PCPpp)
   H2O + N-Acetyl-D-glucosamine(anhydrous)N-Acetylmuramyl-tetrapeptide -> N-Acetyl-D-glucosamine(anhydrous)N-Acetylmuramyl-tripeptide + D-Alanine  (periplasm)

26. GlcNAc-anhMurNAc tetrapeptide transport in via proton symport (periplasm) (AGM4Pt2pp)
   H+ [periplasm] + N-Acetyl-D-glucosamine(anhydrous)N-Acetylmuramyl-tetrapeptide [periplasm] -> N-Acetyl-D-glucosamine(anhydrous)N-Acetylmuramyl-tetrapeptide [cytosol]
   Genes: ampG

27. N-Acetyl-D-glucosamine(anhydrous)N-Acetylmuramyl-tetrapeptide L,D-carboxypeptidase (AGM4PCP)
   N-Acetyl-D-glucosamine(anhydrous)N-Acetylmuramyl-tetrapeptide -> D-Alanine + N-Acetyl-D-glucosamine(anhydrous)N-Acetylmuramyl-tripeptide  (cytosol)
   Genes: ldcA

28. N-Acetyl-D-glucosamine(anhydrous)N-Acetylmuramyl-tetrapeptide beta -1,4-N-acetylglucosaminidase (AGM4PH)
   N-Acetyl-D-glucosamine(anhydrous)N-Acetylmuramyl-tetrapeptide -> 1,6-anhydrous-N-Acetylmuramyl-tetrapeptide + N-Acetyl-D-glucosamine  (cytosol)
   Genes: nagZ

29. Anhydrous-N-Acetylmuramyl-tetrapeptide L,D-carboxypeptidase (AM4PCP)
   1,6-anhydrous-N-Acetylmuramyl-tetrapeptide -> 1,6-anhydrous-N-Acetylmuramyl-tripeptide + D-Alanine  (cytosol)
   Genes: ldcA

30. Anhydrous-N-Acetylmuramyl-tetrapeptide amidase (AM4PA)
   1,6-anhydrous-N-Acetylmuramyl-tetrapeptide -> L-alanine-D-glutamate-meso-2,6-diaminoheptanedioate-D-alanine + 1,6-anhydrous-N-Acetylmuramate  (cytosol)
   Genes: ampD

31. N-Acetyl-D-glucosamine(anhydrous)N-Acetylmuramyl-tetrapeptide amidase (AGM4PA)
   N-Acetyl-D-glucosamine(anhydrous)N-Acetylmuramyl-tetrapeptide -> N-Acetyl-D-glucosamine(anhydrous)N-Acetylmuramic acid + L-alanine-D-glutamate-meso-2,6-diaminoheptanedioate-D-alanine  (cytosol)
   Genes: ampD

32. Murein D,D-endopeptidase (murein4px4p) (periplasm) (MDDEP1pp)
   Two disacharide linked murein units, tetrapeptide corsslinked tetrapeptide (A2pm->D-ala) (middle of chain) + H2O -> Two linked disacharide tetrapeptide murein units (uncrosslinked, middle of chain)  (periplasm)
   Genes: mepA or dacB or pbpG

33. Murein lytic transglycosylase (murein4p4p) (periplasm) (MLTGY1pp)
   Two linked disacharide tetrapeptide murein units (uncrosslinked, middle of chain) -> 2 N-Acetyl-D-glucosamine(anhydrous)N-Acetylmuramyl-tetrapeptide  (periplasm)
   Genes: mltB or slt or mltF or mltC or mltA or emtA

34. D-alanine-D-alanine dipeptidase (ALAALAD), EC 3.4.13.22
   D-Alanyl-D-alanine -> 2 D-Alanine  (cytosol)
   Genes: ddpX

35. Murein L,D-endopeptidase (murein5px3p) (periplasm) (MLDEP2pp)
   H2O + Two disacharide linked murein units, pentapeptide corsslinked tripeptide (A2pm->A2pm) (middle of chain) -> Two linked disacharide pentapeptide and tripeptide murein units (uncrosslinked, middle of chain)  (periplasm)

36. Murein D,D-endopeptidase (murein3px4p) (periplasm) (MDDEP2pp)
   Two disacharide linked murein units, tripeptide crosslinked tetrapeptide (A2pm->D-ala) (middle of chain) + H2O -> Two linked disacharide tetrapeptide and tripeptide murein units (uncrosslinked, middle of chain)  (periplasm)
   Genes: mepA or dacB or pbpG

37. Murein lytic transglycosylase (murein4p3p) (periplasm) (MLTGY2pp)
   Two linked disacharide tetrapeptide and tripeptide murein units (uncrosslinked, middle of chain) -> N-Acetyl-D-glucosamine(anhydrous)N-Acetylmuramyl-tripeptide + N-Acetyl-D-glucosamine(anhydrous)N-Acetylmuramyl-tetrapeptide  (periplasm)
   Genes: mltA or mltC or emtA or mltF or slt or mltB

38. Murein D,D-endopeptidase (murein5px4p) (periplasm) (MDDEP3pp)
   H2O + Two disacharide linked murein units, pentapeptide crosslinked tetrapeptide (A2pm->D-ala) (middle of chain) -> Two linked disacharide pentapeptide and tetrapeptide murein units (uncrosslinked, middle of chain)  (periplasm)
   Genes: mepA or dacB or pbpG

Genes: nagK, ldcA, mltB, slt, mltF, mltC, mltA, emtA, mpaA, amiC, amiA, amiB, ampD, nagZ, mepA, dacB, pbpG, ampG, pepD, ddpX, mpl, oppD, oppB, mppA, oppC, oppF, oppA, anmK, ycjG